Two-component system - Neisseria meningitidis Z2491 (serogroup A)
KEGG pathway nma02020
Organism: Neisseria meningitidis Z2491 (serogroup A) (Prokaryotes > Bacteria > Betaproteobacteria > Neisseria)
Projected from a reference pathway through KEGG orthologs, so not all of it need apply to this organism.
Class: Environmental Information Processing > Signal transduction

Interactions and regulation (reference wiring, genes placed by orthology):
  Key: -> activation, -| inhibition, => induced expression, =| repressed expression, --- binding, -+- dissociation, ..> indirect effect, -/- lost interaction, ... state change.
  Nitrate/Nitrite is linked to NMA1418 [narX] (relation type not given)
  NMA1418 [narX] -> NMA1419 [narL] (phosphorylation)
  NMA1374 [glnD] -> NMA0447 [glnB]
  Nitrogen is linked to NMA0160 [ntrY] (relation type not given)
  NMA0160 [ntrY] -> NMA0159 [ntrX] (phosphorylation)
  NMA0049 [rpoN] => NMA0264 [pilA]/NMA0272 [pilA]
  NMA1805 [regA] => NMA0383 [UQCRFS1]; NMA0384 [CYTB]; NMA0385 [CYC1]; NMA1980 [ccoN]; NMA1979 [ccoO]

Genes:
  NMA0710: putative periplasmic serine protease [K04771; EC 3.4.21.107]
  NMA0552: putative chromosomal replication initiator protein [K02313]
  NMA1418: putative two-component system sensor kinase [K07673; EC 2.7.13.3]
  NMA1419: putative two-component system response regulator [K07684]
  NMA1374: putative [protein-PII] uridylyltransferase [K00990; EC 2.7.7.59]
  NMA0447: nitrogen regulatory protein P-II 1 [K04751]
  NMA2128: glutamine synthetase [K01915; EC 6.3.1.2]
  NMA0160: putative two-component sensor [K13598; EC 2.7.13.3]
  NMA0159: putative two-component trancriptional regulator [K13599]
  NMA0049: RNA polymerase sigma factor [K03092]
  NMA0264: fimbrial protein precursor (pilin) [K02650]
  NMA0272: truncated pilin [K02650]
  NMA1805: putative two component response regulator [K15012]
  NMA0383: ubiquinol-cytochrome c reductase iron-sulfur subunit [K00411; EC 7.1.1.8]
  NMA0384: cytochrome [K00412]
  NMA0385: cytochrome C1 precursor [K00413]
  NMA1980: cytochrome c oxidase subunit [K00404; EC 7.1.1.9]
  NMA1979: putative cytochrome oxidase subunit [K00405]
  NMA1994: putative periplasmic type I secretion system protein [K12340]
  NMA0198: capsule polysaccharide export outer membrane protein [K01991]
  NMA1472: putative protein-tyrosine-phosphatase [K25307; EC 3.1.3.48]
  NMA0199: putative UDP-N-acetyl-D-glucosamine 2-epimerase [K01791; EC 5.1.3.14]
